Model Exported from COBRA Toolbox (duartetorreserick/Genome-scale_metabolic_reconstruction): N10-formyl-tetrahydrofolate biosynthesis
Organism: an organism or community that the file does not name
4 reactions and 13 genes.
The model file names no subsystems; reactions are grouped by the subsystem or pathway that their identifiers have in BiGG, VMH, KEGG or MetaCyc, so a group may be only a fragment of its pathway.

1. 5,10-Methylenetetrahydrofolate:glycine hydroxymethyltransferase (GLYOHMETRANS-RXN), EC 2.1.2.1
   a tetrahydrofolate + L-serine <-> H2O + glycine + a 5,10-methylenetetrahydrofolate  (cytosol)
   Genes: G_PHVUL.003G286600 [PHVUL.003G286600] or G_PHVUL.003G051100 [PHVUL.003G051100] or G_PHVUL.009G026400 [PHVUL.009G026400] or G_PHVUL.008G184200 [PHVUL.008G184200] or G_PHVUL.001G266600 [PHVUL.001G266600] or G_PHVUL.006G216000 [PHVUL.006G216000] or G_PHVUL.006G168300 [PHVUL.006G168300] or G_PHVUL.002G313300 [PHVUL.002G313300]

2. glycine synthase (GCVMULTI-RXN), EC 1.4.1.-
   a tetrahydrofolate + NAD+ + glycine -> NADH + CO2 + ammonium + a 5,10-methylenetetrahydrofolate  (cytosol)
   Genes: G_PHVUL.003G122000 [PHVUL.003G122000] or G_PHVUL.007G233300 [PHVUL.007G233300]

3. 5,10-methylenetetrahydrofolate:NADP+ oxidoreductase (METHYLENETHFDEHYDROG-NADP-RXN), EC 1.5.1.5
   NADP+ + a 5,10-methylenetetrahydrofolate <-> NADPH + a 5,10-methenyltetrahydrofolate  (cytosol)
   Genes: G_PHVUL.010G060500 [PHVUL.010G060500] or G_PHVUL.008G068000 [PHVUL.008G068000] or G_PHVUL.001G205500 [PHVUL.001G205500]

4. 5,10-Methenyltetrahydrofolate 5-hydrolase(decyclizing) (METHENYLTHFCYCLOHYDRO-RXN), EC 3.5.4.9
   H2O + a 5,10-methenyltetrahydrofolate <-> H+ + an N10-formyltetrahydrofolate  (cytosol)
   Genes: G_PHVUL.010G060500 [PHVUL.010G060500] or G_PHVUL.008G068000 [PHVUL.008G068000] or G_PHVUL.001G205500 [PHVUL.001G205500]

Genes: G_PHVUL.003G122000, G_PHVUL.007G233300, G_PHVUL.010G060500, G_PHVUL.008G068000, G_PHVUL.001G205500, G_PHVUL.003G286600, G_PHVUL.003G051100, G_PHVUL.009G026400, G_PHVUL.008G184200, G_PHVUL.001G266600, G_PHVUL.006G216000, G_PHVUL.006G168300, G_PHVUL.002G313300